A KEGG organism pathway
Organism: Chlamydia trachomatis B/TZ1A828/OT (Prokaryotes > Bacteria > Chlamydiota > Chlamydia)
Genes are placed on KEGG's reference pathway by orthology. The organism may not use every step.

Reaction sequence 1:
1) Phosphoenolpyruvate + D-Erythrose 4-phosphate => 2-Dehydro-3-deoxy-D-arabino-heptonate 7-phosphate. Phosphoenolpyruvate + D-Erythrose 4-phosphate + H2O <=> 2-Dehydro-3-deoxy-D-arabino-heptonate 7-phosphate + Orthophosphate (R01826, EC 2.5.1.54). Catalysed by 3-deoxy-7-phosphoheptulonate synthase: aroG (CTB_3801).
2) 2-Dehydro-3-deoxy-D-arabino-heptonate 7-phosphate => 3-Dehydroquinate. 2-Dehydro-3-deoxy-D-arabino-heptonate 7-phosphate <=> 3-Dehydroquinate + Orthophosphate (R03083, EC 4.2.3.4). Catalysed by 3-dehydroquinate synthase: aroB (CTB_3671).
3) 3-Dehydroquinate <=> 3-Dehydroshikimate. 3-Dehydroquinate <=> 3-Dehydroshikimate + H2O (R03084, EC 4.2.1.10). Catalysed by 3-dehydroquinate dehydratase / shikimate dehydrogenase: aroE (CTB_3681).
4) 3-Dehydroshikimate <=> Shikimate. Shikimate + NADP+ <=> 3-Dehydroshikimate + NADPH + H+ (R02413, EC 1.1.1.25). Catalysed by 3-dehydroquinate dehydratase / shikimate dehydrogenase: aroE.
5) Shikimate => Shikimate 3-phosphate. ATP + Shikimate <=> ADP + Shikimate 3-phosphate (R02412, EC 2.7.1.71). Catalysed by shikimate kinase: aroL (CTB_3651).
6) Shikimate 3-phosphate <=> 5-O-(1-Carboxyvinyl)-3-phosphoshikimate. Phosphoenolpyruvate + Shikimate 3-phosphate <=> Orthophosphate + 5-O-(1-Carboxyvinyl)-3-phosphoshikimate (R03460, EC 2.5.1.19). Catalysed by 3-phosphoshikimate 1-carboxyvinyltransferase: aroA (CTB_3641).
7) 5-O-(1-Carboxyvinyl)-3-phosphoshikimate => Chorismate. 5-O-(1-Carboxyvinyl)-3-phosphoshikimate <=> Chorismate + Orthophosphate (R01714, EC 4.2.3.5). Catalysed by chorismate synthase: aroC (CTB_3661).

Further reactions:
* Indoleglycerol phosphate <=> L-Tryptophan. L-Serine + Indoleglycerol phosphate <=> L-Tryptophan + D-Glyceraldehyde 3-phosphate + H2O (R02722, EC 4.2.1.20). Catalysed by tryptophan synthase alpha chain: trpA (CTB_1651).
* Phenylpyruvate <=> L-Phenylalanine. L-Phenylalanine + 2-Oxoglutarate <=> Phenylpyruvate + L-Glutamate (R00694, EC 2.6.1.1). Catalysed by aspartate aminotransferase: aspC (CTB_6411).
* 3-(4-Hydroxyphenyl)pyruvate <=> L-Tyrosine. L-Tyrosine + 2-Oxoglutarate <=> 3-(4-Hydroxyphenyl)pyruvate + L-Glutamate (R00734, EC 2.6.1.1). Catalysed by aspartate aminotransferase: aspC.
* Indoleglycerol phosphate <=> Indole. Indoleglycerol phosphate <=> Indole + D-Glyceraldehyde 3-phosphate (R02340, EC 4.2.1.20). Catalysed by tryptophan synthase alpha chain: trpA.
* Indole => L-Tryptophan. L-Serine + Indole <=> L-Tryptophan + H2O (R00674, EC 4.2.1.20). Catalysed by tryptophan synthase alpha chain: trpA.

This pathway is Phenylalanine, tyrosine and tryptophan biosynthesis - Chlamydia trachomatis B/TZ1A828/OT.
KEGG pathway ctz00400
Class: Metabolism > Amino acid metabolism

Modules complete in this genome:
* Shikimate pathway, phosphoenolpyruvate + erythrose-4P => chorismate (M00022)
